One subsystem of Alcanivorax-pacificus (paromita98/RECONSTRUCTION-OF-GENOME-SCALE-METABOLIC-MODEL), a genome-scale metabolic model of Isoalcanivorax pacificus: 6 reactions and 2 genes.

- ATP + CoA + 4-Coumarate → PPi + H+ + AMP + 4-Coumaroyl-CoA in the cytosol. 4-Coumarate:CoA ligase (AMP-forming) (EC 6.2.1.12), no gene assigned.
- ATP + CoA + Caffeate → PPi + H+ + AMP + Caffeoyl-CoA in the cytosol. Caffeate:CoA ligase (AMP-forming) (EC 6.2.1.12), no gene assigned.
- ATP + CoA + Ferulate → PPi + H+ + AMP + Feruloyl-CoA in the cytosol. Ferulate:CoA ligase (AMP-forming) (EC 6.2.1.34), encoded by NZ_CP004387_1_1498127_1499629 or NZ_CP004387_1_2578865_2577330.
- ATP + CoA + Sinapate → PPi + H+ + AMP + Sinapoyl-CoA in the cytosol. Sinapate:CoA ligase (AMP-forming) (EC 6.2.1.12), no gene assigned.
- ATP + CoA + (E)-Cinnamate → PPi + H+ + AMP + Cinnamoyl-CoA in the cytosol. trans-Cinnamate:CoA ligase (AMP-forming) (EC 6.2.1.12), no gene assigned.
- ATP + CoA + 5-Hydroxyferulate → PPi + AMP + 5-Hydroxyferuloyl-CoA in the cytosol. 4-coumarate:CoA ligase (AMP-forming) (EC 6.2.1.12), no gene assigned.

Genes: NZ_CP004387_1_1498127_1499629, NZ_CP004387_1_2578865_2577330

Subsystem: flavonoid di-C-glucosylation